Peptidoglycan biosynthesis in Clostridioides difficile R20291
Subsystem of 645463.57 (emmamglass/PATHGENN), a genome-scale metabolic model of Clostridioides difficile R20291. It holds 8 reactions and 9 genes.
The model file names no subsystems; reactions are grouped by the subsystem or pathway that their identifiers have in BiGG, VMH, KEGG or MetaCyc, so a group may be only a fragment of its pathway.
Gene identifiers with a prefix, such as thu:AC731_011185, appear to be sequence matches in KEGG and can belong to other species.

1. Udp-N-Acetylmuramoyl-L-Alanyl-D-Glutamyl-L-Lysine:Alanyl-D-Alanine Ligase (Adp-Forming) (rxn03140_c), EC 6.3.2.10
   UDP-N-acetylmuramoyl-L-alanyl-D-glutamyl-L-lysine + ATP + Ala-Ala <=> UDP-N-acetylmuramoyl-L-alanyl-D-glutamyl-L-lysyl-D-alanyl-D-alanine + ADP + Phosphate + H+  (cytosol)
   Genes: thu:AC731_011185 or dsf:UWK_01734 or cdc:CD196_2496 or halk:CUU95_12670

2. Undecaprenyl-diphosphate phosphohydrolase (rxn03901_c), EC 3.6.1.27
   Bactoprenyl diphosphate + H2O => Phosphate + 2 H+ + Undecaprenylphosphate  (cytosol)
   Genes: cdc:CD196_2774 or cdc:CD196_1195

3. Udpmurac(Oyl-L-Ala-D-Gamma-Glu-L-Lys-D-Ala-D-Ala):Undecaprenyl-Phosphate Phospho-N-Acetylmuramoyl-Pentapeptide-Transferase (rxn03903_c), EC 2.7.8.13
   UDPMurAc(oyl-L-Ala-D-gamma-Glu-L-Lys-D-Ala-D-Ala) + Undecaprenylphosphate <=> MurAc(oyl-L-Ala-D-gamma-Glu-L-Lys-D-Ala-D-Ala)-diphospho- undecaprenol + UMP  (cytosol)
   Genes: pdc:CDIF630_02908

4. Udp-N-Acetylmuramoyl-L-Alanyl-Gamma-D-Glutamyl-Meso-2,6-Diaminopimeloyl-D-Alanyl-D-Alanine:Undecaprenyl-Phosphate Phospho-N-Acetylmuramoyl-Pentapeptide-Transferase (rxn03904_c), EC 2.7.8.13
   Undecaprenylphosphate + UDP-N-acetylmuramoyl-L-alanyl-D-glutamyl-6-carboxy-L-lysyl-D-alanyl- D-alanine <=> UMP + Undecaprenyl-diphospho-N-acetylmuramoyl-L-alanyl-D-glutamyl-meso-2-6-diaminopimeloyl-D-alanyl-D-alanine  (cytosol)
   Genes: pdc:CDIF630_02908

5. Udp-N-Acetyl-D-Glucosamine:Undecaprenyl-Diphospho-N-Acetylmuramoyl-L-Alanyl-Gamma-D-Glutamyl-Meso-2,6-Diaminopimeloyl-D-Alanyl-D-Alanine 4-Beta-N-Acetylglucosaminlytransferase (rxn03408_c), EC 2.4.1.227
   Undecaprenyl-diphospho-N-acetylmuramoyl-L-alanyl-D-glutamyl-meso-2-6-diaminopimeloyl-D-alanyl-D-alanine + UDP-N-acetylglucosamine <=> Undecaprenyl-diphospho-N-acetylmuramoyl--N-acetylglucosamine-L-ala-D-glu-meso-2-6-diaminopimeloyl-D-ala-D-ala + UDP  (cytosol)
   Genes: pdc:CDIF630_02905 or lxy:O159_16300

6. Udp-N-Acetyl-D-Glucosamine:N-Acetyl-Alpha-D-Muramyl(Oyl-L-Ala-Gamma-D-Glu-L-Lys-D-Ala-D-Ala)-Diphosphoundecaprenol 4-Beta-N-Acetylglucosaminlytransferase (rxn03933_c), EC 2.4.1.227
   MurAc(oyl-L-Ala-D-gamma-Glu-L-Lys-D-Ala-D-Ala)-diphospho- undecaprenol + UDP-N-acetylglucosamine <=> Undecaprenyl-diphospho-N-acetylmuramoyl-(N-acetylglucosamine)-L-alanyl-gamma-D-glutamyl-L-lysyl-D-alanyl-D-alanine + UDP  (cytosol)
   Genes: pdc:CDIF630_02905 or lxy:O159_16300

7. UDP-N-acetylmuramoyl-L-alanyl-D-glutamate:L-lysine ligase (rxn02010_c), EC 6.3.2.7
   ATP + L-Lysine + UDP-N-acetylmuramoyl-L-alanyl-D-glutamate => UDP-N-acetylmuramoyl-L-alanyl-gamma-D-glutamyl-L-lysine + ADP + Phosphate + H+  (cytosol)

8. UDP-N-acetylmuramoyl-L-alanyl-D-glutamyl-L-lysine:alanyl-D-alanine (rxn03141_c), EC 6.3.2.10
   ATP + Ala-Ala + UDP-N-acetylmuramoyl-L-alanyl-gamma-D-glutamyl-L-lysine => UDPMurAc(oyl-L-Ala-D-gamma-Glu-L-Lys-D-Ala-D-Ala) + ADP + Phosphate + H+  (cytosol)

Genes: pdc:CDIF630_02905, lxy:O159_16300, thu:AC731_011185, dsf:UWK_01734, cdc:CD196_2496, halk:CUU95_12670, cdc:CD196_2774, cdc:CD196_1195, pdc:CDIF630_02908